Pathway: Polycyclic aromatic hydrocarbon degradation - Vreelandella sp. F11
KEGG pathway vre00624
Organism: Vreelandella sp. F11 (Prokaryotes > Bacteria > other Gammaproteobacteria > Vreelandella)
The steps and any description are KEGG's general ones. This genome's genes are matched to them by orthology.
Only part of this genome's gene assignments is listed here.
Class: Metabolism > Xenobiotics biodegradation and metabolism

Reactions
3,4-Dihydroxybenzoate => 3-Carboxy-cis,cis-muconate. 3,4-Dihydroxybenzoate + Oxygen <=> 3-Carboxy-cis,cis-muconate (R01631, EC 1.13.11.3). Catalysed by protocatechuate 3,4-dioxygenase, alpha subunit: pcaG (ACFIOZ_21450); protocatechuate 3,4-dioxygenase, beta subunit: pcaH (ACFIOZ_21455).
Salicylate => Catechol. Salicylate + Oxygen + NADH + H+ <=> Catechol + CO2 + NAD+ + H2O (R00818, EC 1.14.13.1). Catalysed by salicylate hydroxylase: salA (ACFIOZ_21275).
1-Hydroxy-2-naphthoate <=> Naphthalene-1,2-diol. 1-Hydroxy-2-naphthoate + NADH + H+ + Oxygen <=> Naphthalene-1,2-diol + CO2 + NAD+ + H2O (R05632, EC 1.14.13.1). Catalysed by salicylate hydroxylase: salA.
